KBase model GCF_000196695.1: Fructose and mannose metabolism
Organism: Rhodococcus equi 103S
3 reactions and 4 genes.
The model file names no subsystems; reactions are grouped by the subsystem or pathway that their identifiers have in BiGG, VMH, KEGG or MetaCyc, so a group may be only a fragment of its pathway.

- ATP + D-fructose-1-phosphate ⇌ ADP + H+ + D-fructose-1,6-bisphosphate in the cytosol. ATP:D-fructose-1-phosphate 6-phosphotransferase (EC 2.7.1.56), encoded by REQ_RS07430.
- D-fructose-1-phosphate ⇌ Glycerone-phosphate + D-Glyceraldehyde in the cytosol. D-Fructose 1-phosphate D-glyceraldehyde-3-phosphate-lyase (EC 4.1.2.13), encoded by REQ_RS19500.
- D-mannose-6-phosphate ⇌ D-Mannose1-phosphate in the cytosol. D-Mannose 6-phosphate 1,6-phosphomutase (EC 5.4.2.8), encoded by REQ_RS16775 and REQ_RS16410.

Genes: REQ_RS07430, REQ_RS19500, REQ_RS16775, REQ_RS16410